A KEGG organism pathway
Organism: Chlamydia muridarum Nigg 2 MCR (Prokaryotes > Bacteria > Chlamydiota > Chlamydia)
The steps and any description are KEGG's general ones. This genome's genes are matched to them by orthology.

Reaction sequence 1:
1) Pyruvate + Thiamin diphosphate => 2-(alpha-Hydroxyethyl)thiamine diphosphate. Pyruvate + Thiamin diphosphate <=> 2-(alpha-Hydroxyethyl)thiamine diphosphate + CO2 (R00014, EC 1.2.4.1). Catalysed by pyruvate dehydrogenase E1 component subunit alpha: BB17_02780; pyruvate dehydrogenase E1 component subunit beta: BB17_02785.
2) 2-(alpha-Hydroxyethyl)thiamine diphosphate + Enzyme N6-(lipoyl)lysine <=> [Dihydrolipoyllysine-residue acetyltransferase] S-acetyldihydrolipoyllysine + Thiamin diphosphate (R03270, EC 1.2.4.1). Catalysed by pyruvate dehydrogenase E1 component subunit alpha: BB17_02780; pyruvate dehydrogenase E1 component subunit beta: BB17_02785.
3) [Dihydrolipoyllysine-residue acetyltransferase] S-acetyldihydrolipoyllysine => Acetyl-CoA + Enzyme N6-(dihydrolipoyl)lysine. Acetyl-CoA + Enzyme N6-(dihydrolipoyl)lysine <=> CoA + [Dihydrolipoyllysine-residue acetyltransferase] S-acetyldihydrolipoyllysine (R02569, EC 2.3.1.12). Catalysed by pyruvate dehydrogenase E2 component (dihydrolipoyllysine-residue acetyltransferase): BB17_02790.
- Alternative to steps 1-3: Pyruvate => Acetyl-CoA. Pyruvate + CoA + NAD+ <=> Acetyl-CoA + CO2 + NADH + H+ (R00209, EC 1.2.1.104). Catalysed by pyruvate dehydrogenase E1 component subunit alpha: BB17_02780; pyruvate dehydrogenase E1 component subunit beta: BB17_02785; dihydrolipoyl dehydrogenase: BB17_04540; pyruvate dehydrogenase E2 component (dihydrolipoyllysine-residue acetyltransferase): BB17_02790.
4) Enzyme N6-(dihydrolipoyl)lysine <=> Enzyme N6-(lipoyl)lysine. Enzyme N6-(dihydrolipoyl)lysine + NAD+ <=> Enzyme N6-(lipoyl)lysine + NADH + H+ (R07618, EC 1.8.1.4). Catalysed by dihydrolipoyl dehydrogenase: BB17_04540.

Reaction sequence 2 (genes listed for only part of it):
1) Octanoyl-[acp] => [Lipoyl-carrier protein E2]-N6-octanoyl-L-lysine. Reaction R12427. No gene is listed for this step.
2) [Lipoyl-carrier protein E2]-N6-octanoyl-L-lysine => Enzyme N6-(dihydrolipoyl)lysine. [Lipoyl-carrier protein E2]-N6-octanoyl-L-lysine + [Fe-S] cluster scaffold protein carrying a [4Fe-4S]2+ cluster + 2 S-Adenosyl-L-methionine + 2 Reduced [2Fe-2S] ferredoxin + 8 H+ <=> Enzyme N6-(dihydrolipoyl)lysine + [Fe-S] cluster scaffold protein + 2 Hydrogen sulfide + 4 Fe2+ + 2 L-Methionine + 2 5'-Deoxyadenosine + 2 Oxidized [2Fe-2S] ferredoxin (R12423, EC 2.8.1.8). Catalysed by lipoyl synthase: BB17_04545.
3) From the substrate of step 1: Octanoyl-[acp] => [Glycine cleavage system H]-N6-octanoyl-L-lysine. Reaction R12428. No gene is listed for this step.
4) [Glycine cleavage system H]-N6-octanoyl-L-lysine => Dihydrolipoylprotein. [Glycine cleavage system H]-N6-octanoyl-L-lysine + [Fe-S] cluster scaffold protein carrying a [4Fe-4S]2+ cluster + 2 S-Adenosyl-L-methionine + 2 Reduced [2Fe-2S] ferredoxin + 8 H+ <=> Dihydrolipoylprotein + [Fe-S] cluster scaffold protein + 2 Hydrogen sulfide + 4 Fe2+ + 2 L-Methionine + 2 5'-Deoxyadenosine + 2 Oxidized [2Fe-2S] ferredoxin (R12424, EC 2.8.1.8). Catalysed by lipoyl synthase: BB17_04545.

Further reactions:
- Dihydrolipoylprotein <=> Lipoylprotein. Dihydrolipoylprotein + NAD+ <=> Lipoylprotein + NADH + H+ (R03815, EC 1.8.1.4). Catalysed by dihydrolipoyl dehydrogenase: BB17_04540.
- 2-Oxoglutarate + Thiamin diphosphate => 3-Carboxy-1-hydroxypropyl-ThPP. 2-Oxoglutarate + Thiamin diphosphate <=> 3-Carboxy-1-hydroxypropyl-ThPP + CO2 (R00621, EC 1.2.4.2). Catalysed by 2-oxoglutarate dehydrogenase E1 component: BB17_01740.
- 3-Carboxy-1-hydroxypropyl-ThPP + Enzyme N6-(lipoyl)lysine <=> [Dihydrolipoyllysine-residue succinyltransferase] S-succinyldihydrolipoyllysine + Thiamin diphosphate (R03316, EC 1.2.4.2). Catalysed by 2-oxoglutarate dehydrogenase E1 component: BB17_01740.
- Links Thiamin diphosphate + 3-Methyl-2-oxobutanoic acid and 2-Methyl-1-hydroxypropyl-ThPP. 3-Methyl-2-oxobutanoic acid + Thiamin diphosphate <=> 2-Methyl-1-hydroxypropyl-ThPP + CO2 (R07599, EC 1.2.4.4). Catalysed by 2-oxoisovalerate dehydrogenase E1 component: BB17_03305.
- Links 2-Methyl-1-hydroxypropyl-ThPP + Enzyme N6-(lipoyl)lysine and Thiamin diphosphate + [Dihydrolipoyllysine-residue (2-methylpropanoyl)transferase] S-(2-methylpropanoyl)dihydrolipoyllysine. 2-Methyl-1-hydroxypropyl-ThPP + Enzyme N6-(lipoyl)lysine <=> [Dihydrolipoyllysine-residue (2-methylpropanoyl)transferase] S-(2-methylpropanoyl)dihydrolipoyllysine + Thiamin diphosphate (R07600, EC 1.2.4.4). Catalysed by 2-oxoisovalerate dehydrogenase E1 component: BB17_03305.
- Links Thiamin diphosphate + 4-Methyl-2-oxopentanoate and 3-Methyl-1-hydroxybutyl-ThPP. 4-Methyl-2-oxopentanoate + Thiamin diphosphate <=> 3-Methyl-1-hydroxybutyl-ThPP + CO2 (R07601, EC 1.2.4.4). Catalysed by 2-oxoisovalerate dehydrogenase E1 component: BB17_03305.
- Links 3-Methyl-1-hydroxybutyl-ThPP + Enzyme N6-(lipoyl)lysine and Thiamin diphosphate + [Dihydrolipoyllysine-residue (2-methylpropanoyl)transferase] S-(3-methylbutanoyl)dihydrolipoyllysine. 3-Methyl-1-hydroxybutyl-ThPP + Enzyme N6-(lipoyl)lysine <=> [Dihydrolipoyllysine-residue (2-methylpropanoyl)transferase] S-(3-methylbutanoyl)dihydrolipoyllysine + Thiamin diphosphate (R07602, EC 1.2.4.4). Catalysed by 2-oxoisovalerate dehydrogenase E1 component: BB17_03305.
- Links Thiamin diphosphate + (S)-3-Methyl-2-oxopentanoic acid and 2-Methyl-1-hydroxybutyl-ThPP. (S)-3-Methyl-2-oxopentanoic acid + Thiamin diphosphate <=> 2-Methyl-1-hydroxybutyl-ThPP + CO2 (R07603, EC 1.2.4.4). Catalysed by 2-oxoisovalerate dehydrogenase E1 component: BB17_03305.
- Links 2-Methyl-1-hydroxybutyl-ThPP + Enzyme N6-(lipoyl)lysine and Thiamin diphosphate + [Dihydrolipoyllysine-residue (2-methylpropanoyl)transferase] S-(2-methylbutanoyl)dihydrolipoyllysine. 2-Methyl-1-hydroxybutyl-ThPP + Enzyme N6-(lipoyl)lysine <=> [Dihydrolipoyllysine-residue (2-methylpropanoyl)transferase] S-(2-methylbutanoyl)dihydrolipoyllysine + Thiamin diphosphate (R07604, EC 1.2.4.4). Catalysed by 2-oxoisovalerate dehydrogenase E1 component: BB17_03305.
- [Dihydrolipoyllysine-residue succinyltransferase] S-glutaryldihydrolipoyllysine => Enzyme N6-(dihydrolipoyl)lysine + Glutaryl-CoA. Glutaryl-CoA + Enzyme N6-(dihydrolipoyl)lysine <=> CoA + [Dihydrolipoyllysine-residue succinyltransferase] S-glutaryldihydrolipoyllysine (R02571, EC 2.3.1.61). Catalysed by 2-oxoglutarate dehydrogenase E2 component (dihydrolipoamide succinyltransferase): BB17_03625, BB17_01745.
- [Dihydrolipoyllysine-residue succinyltransferase] S-succinyldihydrolipoyllysine => Succinyl-CoA + Enzyme N6-(dihydrolipoyl)lysine. Succinyl-CoA + Enzyme N6-(dihydrolipoyl)lysine <=> CoA + [Dihydrolipoyllysine-residue succinyltransferase] S-succinyldihydrolipoyllysine (R02570, EC 2.3.1.61). Catalysed by 2-oxoglutarate dehydrogenase E2 component (dihydrolipoamide succinyltransferase): BB17_03625, BB17_01745.
- (R)-Lipoate => Lipoyl-AMP. ATP + (R)-Lipoate <=> Diphosphate + Lipoyl-AMP (R07770, EC 6.3.1.20). Catalysed by lipoate---protein ligase: BB17_02990, BB17_04215.
- Octanoic acid => [Lipoyl-carrier protein E2]-N6-octanoyl-L-lysine. ATP + Octanoic acid + Lipoyl-carrier protein E2 <=> [Lipoyl-carrier protein E2]-N6-octanoyl-L-lysine + AMP + Diphosphate (R12429, EC 6.3.1.20). Catalysed by lipoate---protein ligase: BB17_02990, BB17_04215.
- (R)-Lipoate => Lipoylprotein. ATP + (R)-Lipoate + Glycine cleavage system H <=> Lipoylprotein + AMP + Diphosphate (R12433, EC 6.3.1.20). Catalysed by lipoate---protein ligase: BB17_02990, BB17_04215.
- Dihydrolipoate => Dihydrolipoyl-AMP. ATP + Dihydrolipoate <=> Dihydrolipoyl-AMP + Diphosphate (R12434). Catalysed by lipoate---protein ligase: BB17_02990, BB17_04215.
- (R)-Lipoate => Enzyme N6-(lipoyl)lysine. ATP + (R)-Lipoate + Lipoyl-carrier protein E2 <=> Enzyme N6-(lipoyl)lysine + AMP + Diphosphate (R12449, EC 6.3.1.20). Catalysed by lipoate---protein ligase: BB17_02990, BB17_04215.

Other genes on the map:
- BB17_02970: glycine cleavage system protein H [K02437]

This pathway is Lipoic acid metabolism - Chlamydia muridarum Nigg 2 MCR.
KEGG pathway cmn00785
Class: Metabolism > Metabolism of cofactors and vitamins

Modules complete in this genome:
- Pyruvate oxidation, pyruvate => acetyl-CoA (M00307)
